Degradation of aromatic compounds - Kaistella antarctica
KEGG pathway cant01220
Organism: Kaistella antarctica (Prokaryotes > Bacteria > Bacteroidota > Kaistella)
Projected from a reference pathway through KEGG orthologs, so not all of it need apply to this organism.
Only part of this genome's gene assignments is listed here.
Class: Pathway map

Reactions
2-Hydroxy-6-ketononatrienedioate => 2-Hydroxy-2,4-pentadienoate. 2-Hydroxy-6-ketononatrienedioate + H2O <=> 2-Hydroxy-2,4-pentadienoate + Fumarate (R06789, EC 3.7.1.14). Catalysed by 2-hydroxy-6-oxonona-2,4-dienedioate hydrolase: mhpC_1 (NCTC13489_02242).
Succinate + 2-Hydroxy-2,4-pentadienoate => 2-Hydroxy-6-oxonona-2,4-diene-1,9-dioate. 2-Hydroxy-2,4-pentadienoate + Succinate <=> 2-Hydroxy-6-oxonona-2,4-diene-1,9-dioate + H2O (R02603, EC 3.7.1.14). Catalysed by 2-hydroxy-6-oxonona-2,4-dienedioate hydrolase: mhpC_1.
